One subsystem of AGORA2 Streptococcus agalactiae GB00963, a genome-scale metabolic model of Streptococcus agalactiae GB00963, version 2.01: 60 reactions and 34 genes.

1. R07384
   CMP + 2 proton + Plasmenylethanolamine <=> 1-Alkenyl-2-acylglycerol + CDP-ethanolamine(1-)  (cytosol)
   Genes: SAG0372_RS0108175 or WP_000480024.1
   MetaNetX MNXR17268

2. CDP-glycerol polyglycerophosphate glycerophosphotransferase
   N-Acetyl-beta-D-mannosaminyl-1,4-N-acetyl-D- glucosaminyldiphosphoundecaprenol + 45 CDPglycerol <=> 45 CMP + 45 proton + Prenol-45n teichoic acid  (cytosol)
   MetaNetX MNXR28650

3. D-alanine-polyphosphoribitol ligase
   45 D-alanine + 45 ATP + Prenol-45n teichoic acid => 45 AMP + 45 Water + 45 Diphosphate + Prenol-45n teichoic acid-alanine substituted  (cytosol)
   Genes: (SAG0372_RS0105645 or dltC [WP_000351975.1]) and SAG0372_RS0105655 and SAG0372_RS0105640 and SAG0372_RS0105650
   MetaNetX MNXR28649

4. Teichoic acid D-alanine substituted export
   Peptidoglycan polymer (n-1 subunits) + Prenol-45n teichoic acid-alanine substituted <=> glycerol teichoic acid (n=45), linked, D-ala substituted + Undecaprenyl phosphate  (cytosol)
   MetaNetX MNXR28654

5. UDP-N-acetylglucosamine:undecaprenylphosphate N-acetylglucosamine -1-phosphate transferase, EC 2.7.8.33
   UDP-N-acetyl-alpha-D-glucosamine(2-) + Undecaprenyl phosphate => UMP + Undecaprenyl diphospho N-acetyl-glucosamine  (cytosol)
   Genes: SAG0372_RS0103170
   MetaNetX MNXR81467

6. Minor teichoic acid synthesis (n=30)
   Water + 30 UDP-N-acetyl-D-galactosamine(2-) + 30 UDPglucose <=> minor teichoic acid (acetylgalactosamine glucose phosphate, n=30) + 30 UDP + 30 UMP  (cytosol)
   MetaNetX MNXR84311

7. phospho-N-acetylmuramoyl-pentapeptide-transferase (gamma-glutamate), EC 2.7.8.13
   UDP-N-acetylmuramoyl-L-alanyl-gamma-D-glutamyl-L-lysyl-D-alanyl-D-alanine + Undecaprenyl phosphate => Undecaprenyl-diphospho-N-acetylmuramoyl-L-alanyl-gamma-D-glutamyl-L-lysyl-D-alanyl-D-alanine + UMP  (cytosol)
   Genes: WP_000480024.1 or SAG0372_RS0108175
   MetaNetX MNXR55822

8. UDP-N-acetylglucosamine-N-acetylmuramyl-(pentapeptide)pyrophosphoryl-undecaprenol N-acetylglucosamine transferase, EC 2.4.1.227
   Undecaprenyl-diphospho-N-acetylmuramoyl-L-alanyl-gamma-D-glutamyl-L-lysyl-D-alanyl-D-alanine + UDP-N-acetyl-alpha-D-glucosamine(2-) => proton + Undecaprenyl-diphospho-N-acetylmuramoyl-(N-acetylglucosamine)-L-alanyl-gamma-D-glutamyl-L-lysyl-D-alanyl-D-alanine + UDP  (cytosol)
   Genes: QOR44_RS02635 [WP_000516700.1] or SAG0372_RS0108930
   MetaNetX MNXR55984

9. glutamine synthetase (uaaGgla), EC 6.3.1.2
   ATP + Ammonium + Undecaprenyl-diphospho-N-acetylmuramoyl-(N-acetylglucosamine)-L-alanyl-gamma-D-glutamyl-L-lysyl-D-alanyl-D-alanine => ADP + proton + hydrogenphosphate + Undecaprenyl-diphospho-N-acetylmuramoyl-(N-acetylglucosamine)-L-alanyl-D-isoglutaminyl-L-lysyl-D-alanyl-D-alanine  (cytosol)
   Genes: SAG0372_RS0105520
   MetaNetX MNXR83020

10. phospho-N-acetylmuramoyl-pentapeptide-transferase (meso-2,6-diaminopimelate), EC 2.7.8.13
   Undecaprenyl phosphate + UDP-N-acetylmuramoyl-L-alanyl-D-glutamyl-meso-2,6-diaminopimeloyl-D-alanyl-D-alanine => Undecaprenyl-diphospho-N-acetylmuramoyl-L-alanyl-D-glutamyl-meso-2,6-diaminopimeloyl-D-alanyl-D-alanine + UMP  (cytosol)
   Genes: SAG0372_RS0108175 or WP_000480024.1
   MetaNetX MNXR4101

11. UDP-N-acetylglucosamine-N-acetylmuramyl-(pentapeptide)pyrophosphoryl-undecaprenol N-acetylglucosamine transferase, EC 2.4.1.227
   UDP-N-acetyl-alpha-D-glucosamine(2-) + Undecaprenyl-diphospho-N-acetylmuramoyl-L-alanyl-D-glutamyl-meso-2,6-diaminopimeloyl-D-alanyl-D-alanine => proton + Undecaprenyl-diphospho-N-acetylmuramoyl-(N-acetylglucosamine)-L-ala-D-glu-meso-2,6-diaminopimeloyl-D-ala-D-ala + UDP  (cytosol)
   Genes: QOR44_RS02635 [WP_000516700.1] or SAG0372_RS0108930
   MetaNetX MNXR55985

12. glutamine synthetase (uaagmda), EC 6.3.1.2
   ATP + Ammonium + Undecaprenyl-diphospho-N-acetylmuramoyl-(N-acetylglucosamine)-L-ala-D-glu-meso-2,6-diaminopimeloyl-D-ala-D-ala => ADP + proton + hydrogenphosphate + Undecaprenyl-diphospho-N-acetylmuramoyl-(N-acetylglucosamine)-L-alanyl-D-glutaminyl-meso-2,6-diaminopimeloyl-D-alanyl-D-alanine  (cytosol)
   Genes: SAG0372_RS0105520
   MetaNetX MNXR83021

13. Peptidoglycan subunit synthesis
   Peptidoglycan polymer (n-1 subunits) + proton + Undecaprenyl-diphospho-N-acetylmuramoyl-(N-acetylglucosamine)-L-ala-D-glu-meso-2,6-diaminopimeloyl-D-ala-D-ala => Peptidoglycan polymer (n subunits) + Carbon dioxide + Undecaprenyl diphosphate  (cytosol)
   Genes: SAG0372_RS0108225 or SAG0372_RS0103060 or SAG0372_RS0109855
   MetaNetX MNXR67415

14. undecaprenyl-diphosphatase, EC 3.6.1.27
   Water + Undecaprenyl diphosphate => proton + hydrogenphosphate + Undecaprenyl phosphate  (cytosol)
   Genes: SAG0372_RS0103180 or WP_000905327.1
   MetaNetX MNXR55989

15. Teichoic acid glucose substituted export
   Peptidoglycan polymer (n-1 subunits) + Prenol-45n teichoic acid-glucose substituted <=> glycerol teichoic acid (n=45), linked, glucose substituted + Undecaprenyl phosphate  (cytosol)
   MetaNetX MNXR28653

16. Teichoic acid unsubstituted export
   Peptidoglycan polymer (n-1 subunits) + Prenol-45n teichoic acid <=> glycerol teichoic acid (n=45), linked, unsubstituted + Undecaprenyl phosphate  (cytosol)
   MetaNetX MNXR28652

17. Polyglycerol-phosphate alpha-glucosyltransferase
   Prenol-45n teichoic acid + 45 UDPglucose <=> 45 proton + Prenol-45n teichoic acid-glucose substituted + 45 UDP  (cytosol)
   MetaNetX MNXR80491

18. Ethanolamine ammonia-lyase, EC 4.3.1.7
   Ethanolamine => Acetaldehyde + Ammonium  (cytosol)
   Genes: WP_000625675.1 or SAG0372_RS0104060
   Rhea 15316; KEGG R00749; MetaNetX MNXR97968

19. glucosamine-1-phosphate N-acetyltransferase, EC 2.3.1.157
   Acetyl-CoA + D-Glucosamine 1-phosphate => N-Acetyl-D-glucosamine 1-phosphate + Coenzyme A + proton  (cytosol)
   Genes: 1154963.3.1202_5_4.peg
   MetaNetX MNXR2417

20. glutamine synthetase (uaaAgld), EC 6.3.1.2
   ATP + Ammonium + Undecaprenyl-diphospho-N-acetylmuramoyl-(N-acetylglucosamine)-L-alanyl-D-glutamyl-L-lysyl-D-alanyl-D-alanine => ADP + proton + hydrogenphosphate + Undecaprenyl-diphospho-N-acetylmuramoyl-(N-acetylglucosamine)-L-alanyl-D-glutaminyl-L-lysyl-D-alanyl-D-alanine  (cytosol)
   Genes: SAG0372_RS0105520
   MetaNetX MNXR83019

21. Hexadecanoyl(palmitoyl)-glycerol-3-phosphate O-acyltransferase
   Glycerol 3-phosphate + fa6coa,Iso-C16:0 CoA Isohexadecanoyl-CoA <=> 1-hexadecanoyl-sn-glycerol 3-phosphate + Coenzyme A  (cytosol)
   Genes: WP_001021321.1 or (SAG0372_RS0101170 and SAG0372_RS0103925)
   MetaNetX MNXR80496

22. isoheptadecanoyl-UDP-glucosyltransferase (monoglucosyl)
   1,2-Diisoheptadecanoyl-sn-glycerol + UDPglucose <=> proton + Monoglucosyl-1,2 diisoheptadecanoylglycerol + UDP  (cytosol)
   MetaNetX MNXR80528

23. isoheptadecanoyl-UDP-glucosyltransferase (diglucosyl)
   Monoglucosyl-1,2 diisoheptadecanoylglycerol + UDPglucose <=> Diglucosyl-1,2 diisoheptadecanoylglycerol + proton + UDP  (cytosol)
   MetaNetX MNXR80519

24. isoheptadecanoyl-lipoteichoic acid synthesis (n=24), linked, unsubstituted, EC 2.7.8.12
   24 CDPglycerol + Diglucosyl-1,2 diisoheptadecanoylglycerol <=> 24 CMP + 24 proton + Isoheptadecanoyllipoteichoic acid (n=24), linked, unsubstituted  (cytosol)
   MetaNetX MNXR28749

25. Isoheptadecanoyl-lipoteichoic acid synthesis n=24 linked glucose substituted
   Isoheptadecanoyllipoteichoic acid (n=24), linked, unsubstituted + 24 UDPglucose <=> 24 proton + Isoheptadecanoyllipoteichoic acid (n=24), linked, glucose substituted + 24 UDP  (cytosol)
   MetaNetX MNXR80537

26. Isoheptadecanoyl-lipoteichoic acid synthesis n=24 unlinked D-alanine substituted
   24 D-alanine + 24 ATP + Isoheptadecanoyllipoteichoic acid (n=24), linked, unsubstituted => 24 AMP + 24 Water + Isoheptadecanoyllipoteichoic acid (n=24), linked, D-alanine substituted + 24 Diphosphate  (cytosol)
   Genes: SAG0372_RS0105640
   MetaNetX MNXR28776

27. isoheptadecanoyl-lipoteichoic acid synthesis (n=24), linked, N-acetylglucosamine substituted, EC 2.7.8.-
   Isoheptadecanoyllipoteichoic acid (n=24), linked, unsubstituted + 24 UDP-N-acetyl-alpha-D-glucosamine(2-) <=> 24 proton + Isoheptadecanoyllipoteichoic acid (n=24), linked, N-acetyl-D-glucosamine + 24 UDP  (cytosol)
   Genes: SAG0372_RS0103170
   MetaNetX MNXR67457

28. phosphoglucosamine mutase, EC 5.4.2.10
   D-Glucosamine 1-phosphate <=> D-Glucosamine 6-phosphate  (cytosol)
   Genes: 1154963.3.6_3.peg
   MetaNetX MNXR4183

29. Stearoyl-glycerol-3-phosphate O-acyltransferase
   Glycerol 3-phosphate + Stearoyl-CoA (n-C18:0CoA) => 1-octadecanoyl-sn-glycerol 3-phosphate + Coenzyme A  (cytosol)
   Genes: WP_001021321.1 or (SAG0372_RS0103925 and SAG0372_RS0101170)
   MetaNetX MNXR92341

30. Stearoyl-UDP-glucosyltransferase monoglucosyl
   1,2-Diacyl-sn-glycerol (dioctadecanoyl, n-C18:0) + UDPglucose => proton + Monoglucosyl-1,2 distearoylglycerol + UDP  (cytosol)
   MetaNetX MNXR94335

31. Stearoyl-UDP-glucosyltransferase diglucosyl
   Monoglucosyl-1,2 distearoylglycerol + UDPglucose => Diglucosyl-1,2 distearoylglycerol + proton + UDP  (cytosol)
   MetaNetX MNXR80518

32. stearoyl-lipoteichoic acid synthesis (n=24), linked, unsubstituted, EC 2.7.8.12
   24 CDPglycerol + Diglucosyl-1,2 distearoylglycerol <=> 24 CMP + 24 proton + Stearoyllipoteichoic acid (n=24), linked, unsubstituted  (cytosol)
   MetaNetX MNXR28748

33. Stearoyl-lipoteichoic acsd synthesis n=24 linked glucose substituted
   Stearoyllipoteichoic acid (n=24), linked, unsubstituted + 24 UDPglucose <=> 24 proton + Stearoyllipoteichoic acid (n=24), linked, glucose substituted + 24 UDP  (cytosol)
   MetaNetX MNXR80536

34. Stearoyl-lipoteichoic acid synthesis n=24 unlinked D-alanine substituted
   24 D-alanine + 24 ATP + Stearoyllipoteichoic acid (n=24), linked, unsubstituted => 24 AMP + 24 Water + 24 Diphosphate + Stearoyllipoteichoic acid (n=24), linked, D-alanine substituted  (cytosol)
   Genes: SAG0372_RS0105640
   MetaNetX MNXR28775

35. stearoyl-lipoteichoic acid synthesis (n=24), linked, N-acetylglucosamine substituted, EC 2.7.8.-
   Stearoyllipoteichoic acid (n=24), linked, unsubstituted + 24 UDP-N-acetyl-alpha-D-glucosamine(2-) <=> 24 proton + Stearoyllipoteichoic acid (n=24), linked, N-acetyl-D-glucosamine + 24 UDP  (cytosol)
   Genes: SAG0372_RS0103170
   MetaNetX MNXR67456

36. Tetradecanoyl-CoA(myristoyl)-glycerol-3-phosphate O-acyltransferase
   Glycerol 3-phosphate + Tetradecanoyl-CoA (n-C14:0CoA) <=> 1-tetradecanoyl-sn-glycerol 3-phosphate + Coenzyme A  (cytosol)
   Genes: WP_001021321.1 or (SAG0372_RS0103925 and SAG0372_RS0101170)
   MetaNetX MNXR28660

37. DTDP-4-Dehydrorhamnose 3, 5-Epimerase, EC 5.1.3.13
   dTDP-4-dehydro-6-deoxy-alpha-D-glucose(2-) => dTDP-4-dehydro-6-deoxy-L-mannose(2-)  (cytosol)
   Genes: WP_000139163.1 or SAG0372_RS0101425
   MetaNetX MNXR74752

38. anteisoheptadecanoyl-lipoteichoic acid synthesis (n=24), linked, unsubstituted, EC 2.7.8.12
   24 CDPglycerol + Diglucosyl-1,2 dianteisoheptadecanoylglycerol <=> Anteisoheptadecanoyllipoteichoic acid (n=24), linked, unsubstituted + 24 CMP + 24 proton  (cytosol)
   MetaNetX MNXR28750

39. Anteisoheptadecanoyl-lipoteichoic acid synthesis n=24 linked glucose substituted
   Anteisoheptadecanoyllipoteichoic acid (n=24), linked, unsubstituted + 24 UDPglucose <=> Anteisoheptadecanoyllipoteichoic acid (n=24), linked, glucose substituted + 24 proton + 24 UDP  (cytosol)
   MetaNetX MNXR80538

40. Anteisoheptadecanoyl-lipoteichoic acid synthesis n=24 unlinked D-alanine substituted
   Anteisoheptadecanoyllipoteichoic acid (n=24), linked, unsubstituted + 24 D-alanine + 24 ATP => Anteisoheptadecanoyllipoteichoic acid (n=24), linked, D-alanine substituted + 24 AMP + 24 Water + 24 Diphosphate  (cytosol)
   Genes: SAG0372_RS0105640
   MetaNetX MNXR28777

41. anteisoheptadecanoyl-lipoteichoic acid synthesis (n=24), linked, N-acetylglucosamine substituted, EC 2.7.8.-
   Anteisoheptadecanoyllipoteichoic acid (n=24), linked, unsubstituted + 24 UDP-N-acetyl-alpha-D-glucosamine(2-) <=> Anteisoheptadecanoyllipoteichoic acid (n=24), linked, N-acetyl-D-glucosamine + 24 proton + 24 UDP  (cytosol)
   Genes: SAG0372_RS0103170
   MetaNetX MNXR67458

42. Myristoyl-lipoteichoic acid synthesis n=24 unlinked D-alanine substituted
   24 D-alanine + 24 ATP + Myristoyllipoteichoic acid (n=24), linked, unsubstituted => 24 AMP + 24 Water + Myristoyllipoteichoic acid (n=24), linked, D-alanine substituted + 24 Diphosphate  (cytosol)
   Genes: SAG0372_RS0105640
   MetaNetX MNXR94336

43. Palmitoyl-lipoteichoic acid synthesis n=24 unlinked D-alanine substituted
   24 D-alanine + 24 ATP + Palmitoyllipoteichoic acid (n=24), linked, unsubstituted => 24 AMP + 24 Water + Palmitoyllipoteichoic acid (n=24), linked, D-alanine substituted + 24 Diphosphate  (cytosol)
   Genes: SAG0372_RS0105640
   MetaNetX MNXR28773

44. Anteisopentadecanoyl-lipoteichoic acid synthesis n=24 unlinked D-alanine substituted
   Anteisopentadecanoyllipoteichoic acid (n=24), linked, unsubstituted + 24 D-alanine + 24 ATP => Anteisopentadecanoyllipoteichoic acid (n=24), linked, D-alanine substituted + 24 AMP + 24 Water + 24 Diphosphate  (cytosol)
   Genes: SAG0372_RS0105640
   MetaNetX MNXR80543

45. Isotetradecanoyl-lipoteichoic acid synthesis n=24 unlinked D-alanine substituted
   24 D-alanine + 24 ATP + Isotetradecanoyllipoteichoic acid (n=24), linked, unsubstituted => 24 AMP + 24 Water + Isotetradecanoyllipoteichoic acid (n=24), linked, D-alanine substituted + 24 Diphosphate  (cytosol)
   Genes: SAG0372_RS0105640
   MetaNetX MNXR28778

46. Isopentadecanoyl-lipoteichoic acid synthesis n=24 unlinked D-alanine substituted
   24 D-alanine + 24 ATP + Isopentadecanoyllipoteichoic acid (n=24), linked, unsubstituted => 24 AMP + 24 Water + Isopentadecanoyllipoteichoic acid (n=24), linked, D-alanine substituted + 24 Diphosphate  (cytosol)
   Genes: SAG0372_RS0105640
   MetaNetX MNXR28779

47. Isohexadecanoyl-lipoteichoic acid synthesis n=24 unlinked D-alanine substituted
   24 D-alanine + 24 ATP + Isohexadecanoyllipoteichoic acid (n=24), linked, unsubstituted => 24 AMP + 24 Water + Isohexadecanoyllipoteichoic acid (n=24), linked, D-alanine substituted + 24 Diphosphate  (cytosol)
   Genes: SAG0372_RS0105640
   MetaNetX MNXR28781

48. myristoyl-lipoteichoic acid synthesis (n=24), linked, N-acetylglucosamine substituted, EC 2.7.8.-
   Myristoyllipoteichoic acid (n=24), linked, unsubstituted + 24 UDP-N-acetyl-alpha-D-glucosamine(2-) <=> 24 proton + Myristoyllipoteichoic acid (n=24), linked, N-acetyl-D-glucosamine + 24 UDP  (cytosol)
   Genes: SAG0372_RS0103170
   MetaNetX MNXR67455

49. palmitoyl-lipoteichoic acid synthesis (n=24), linked, N-acetylglucosamine substituted, EC 2.7.8.-
   Palmitoyllipoteichoic acid (n=24), linked, unsubstituted + 24 UDP-N-acetyl-alpha-D-glucosamine(2-) <=> 24 proton + Palmitoyllipoteichoic acid (n=24), linked, N-acetyl-D-glucosamine + 24 UDP  (cytosol)
   Genes: SAG0372_RS0103170
   MetaNetX MNXR67454

50. anteisopentadecanoyl-lipoteichoic acid synthesis (n=24), linked, N-acetylglucosamine substituted, EC 2.7.8.-
   Anteisopentadecanoyllipoteichoic acid (n=24), linked, unsubstituted + 24 UDP-N-acetyl-alpha-D-glucosamine(2-) <=> Anteisopentadecanoyllipoteichoic acid (n=24), linked, N-acetyl-D-glucosamine + 24 proton + 24 UDP  (cytosol)
   Genes: SAG0372_RS0103170
   MetaNetX MNXR67461

51. isotetradecanoyl-lipoteichoic acid synthesis (n=24), linked, N-acetylglucosamine substituted, EC 2.7.8.-
   Isotetradecanoyllipoteichoic acid (n=24), linked, unsubstituted + 24 UDP-N-acetyl-alpha-D-glucosamine(2-) <=> 24 proton + Isotetradecanoyllipoteichoic acid (n=24), linked, N-acetyl-D-glucosamine + 24 UDP  (cytosol)
   Genes: SAG0372_RS0103170
   MetaNetX MNXR67459

52. isopentadecanoyl-lipoteichoic acid synthesis (n=24), linked, N-acetylglucosamine substituted, EC 2.7.8.-
   Isopentadecanoyllipoteichoic acid (n=24), linked, unsubstituted + 24 UDP-N-acetyl-alpha-D-glucosamine(2-) <=> 24 proton + Isopentadecanoyllipoteichoic acid (n=24), linked, N-acetyl-D-glucosamine + 24 UDP  (cytosol)
   Genes: SAG0372_RS0103170
   MetaNetX MNXR67460

53. isohexadecanoyl-lipoteichoic acid synthesis (n=24), linked, N-acetylglucosamine substituted, EC 2.7.8.-
   Isohexadecanoyllipoteichoic acid (n=24), linked, unsubstituted + 24 UDP-N-acetyl-alpha-D-glucosamine(2-) <=> 24 proton + Isohexadecanoyllipoteichoic acid (n=24), linked, N-acetyl-D-glucosamine + 24 UDP  (cytosol)
   Genes: SAG0372_RS0103170
   MetaNetX MNXR67462

54. UDP-N-acetylenolpyruvoylglucosamine reductase, EC 1.1.1.158
   proton + Nicotinamide adenine dinucleotide phosphate - reduced + UDP-N-acetyl-3-O-(1-carboxyvinyl)-D-glucosamine => Nicotinamide adenine dinucleotide phosphate + UDP-N-acetylmuramate  (cytosol)
   Genes: murB [WP_000598027.1] or SAG0372_RS0100955
   MetaNetX MNXR55988

55. UDP-N-acetylmuramoyl-L-alanine synthetase, EC 6.3.2.8
   L-alanine + ATP + UDP-N-acetylmuramate => ADP + proton + hydrogenphosphate + UDP-N-acetylmuramoyl-L-alanine  (cytosol)
   Genes: SAG0372_RS0104785
   MetaNetX MNXR55986

56. UDP-N-acetylmuramoyl-L-alanyl-D-glutamate synthetase, EC 6.3.2.9
   ATP + D-Glutamate + UDP-N-acetylmuramoyl-L-alanine => ADP + proton + hydrogenphosphate + UDP-N-acetylmuramoyl-L-alanyl-D-glutamate  (cytosol)
   Genes: WP_000849678.1 or SAG0372_RS0108925
   MetaNetX MNXR5205

57. UDP-N-acetylmuramoyl-L-alanyl-D-glutamate:L-lysine ligase
   ATP + L-lysine + UDP-N-acetylmuramoyl-L-alanyl-D-glutamate <=> ADP + proton + hydrogenphosphate + UDP-N-acetylmuramoyl-L-alanyl-alpha-D-glutamyl-L-lysine  (cytosol)
   Genes: WP_000412418.1 or SAG0372_RS0109940

58. UDP-N-acetylmuramoyl-L-alanyl-D-glutamyl-meso-2,6-diaminopimelate synthetase, EC 6.3.2.13
   meso-2,6-Diaminoheptanedioate + ATP + UDP-N-acetylmuramoyl-L-alanyl-D-glutamate => ADP + proton + hydrogenphosphate + UDP-N-acetylmuramoyl-L-alanyl-D-gamma-glutamyl-meso-2,6-diaminopimelate  (cytosol)
   Genes: WP_000628277.1
   MetaNetX MNXR5186

59. UDP-N-acetylmuramoyl-L-alanyl-D-glutamyl-meso-2,6-diaminopimeloyl-D-alanyl-D-alanine synthetase, EC 6.3.2.15
   D-Alanyl-D-alanine + ATP + UDP-N-acetylmuramoyl-L-alanyl-D-gamma-glutamyl-meso-2,6-diaminopimelate => ADP + proton + hydrogenphosphate + UDP-N-acetylmuramoyl-L-alanyl-D-glutamyl-meso-2,6-diaminopimeloyl-D-alanyl-D-alanine  (cytosol)
   MetaNetX MNXR5251

60. Undecaprenyl diphosphate synthase, EC 2.5.1.31
   Farnesyl diphosphate + 8 Isopentenyl diphosphate => 8 Diphosphate + Undecaprenyl diphosphate  (cytosol)
   Genes: SAG0372_RS0105755
   MetaNetX MNXR55990

Genes: SAG0372_RS0103170, SAG0372_RS0105645, dltC, SAG0372_RS0105655, SAG0372_RS0105640, SAG0372_RS0105650, WP_000412418.1, SAG0372_RS0109940, SAG0372_RS0108175, WP_000480024.1, WP_000625675.1, SAG0372_RS0104060, 1154963.3.1202_5_4.peg, SAG0372_RS0105520, WP_001021321.1, SAG0372_RS0101170, SAG0372_RS0103925, SAG0372_RS0108225, SAG0372_RS0103060, SAG0372_RS0109855, 1154963.3.6_3.peg, WP_000139163.1, SAG0372_RS0101425, WP_000628277.1, QOR44_RS02635, SAG0372_RS0108930, WP_000849678.1, SAG0372_RS0108925, SAG0372_RS0104785, murB, SAG0372_RS0100955, SAG0372_RS0103180, WP_000905327.1, SAG0372_RS0105755

Subsystem: Cell wall biosynthesis